One subsystem of GCF_964240515.1 (pascalaldo/bigg_models_data), a genome-scale metabolic model of an organism or community that the file does not name: 58 reactions and 63 genes.
The model file names no subsystems; reactions are grouped by the subsystem or pathway that their identifiers have in BiGG, VMH, KEGG or MetaCyc, so a group may be only a fragment of its pathway.

1. 1,2 diacylglycerol transport via flipping (periplasm to cytoplasm, n-C16:0)
   1,2-Diacyl-sn-glycerol (dihexadecanoyl, n-C16:0) [periplasm] → 1,2-Diacyl-sn-glycerol (dihexadecanoyl, n-C16:0) [cytosol]
   MetaNetX MNXR94678

2. 3OXOADPt LPAREN pp RPAREN
   3-Oxoadipate [periplasm] + H+ [periplasm] → 3-Oxoadipate [cytosol] + H+ [cytosol]
   MetaNetX MNXR94969

3. Acetaldehyde reversible transport (periplasm)
   Acetaldehyde [periplasm] ⇌ Acetaldehyde [cytosol]
   Genes: none (spontaneous)
   MetaNetX MNXR95212

4. Adenine transport via proton symport (reversible) (periplasm)
   Adenine [periplasm] + H+ [periplasm] → Adenine [cytosol] + H+ [cytosol]
   Genes: CLOINNGCF_964240515_22260
   Rhea 28719, 28720; MetaNetX MNXR95446

5. AEP transport via ABC system periplasm
   2-Aminoethylphosphonate [periplasm] + ATP [cytosol] + H2O [cytosol] → 2-Aminoethylphosphonate [cytosol] + ADP [cytosol] + H+ [cytosol] + Phosphate [cytosol]
   Genes: CLOINNGCF_964240515_15575 or (CLOINNGCF_964240515_02895 and CLOINNGCF_964240515_05640 and CLOINNGCF_964240515_05645)
   Rhea 32775, 32776; MetaNetX MNXR95498

6. Quorum signal AI-2 exporter
   (2R,4S)-2-methyl-2,3,3,4-tetrahydroxytetrahydrofuran [cytosol] → (2R,4S)-2-methyl-2,3,3,4-tetrahydroxytetrahydrofuran [periplasm]
   Genes: CLOINNGCF_964240515_05750

7. D-alanyl-D-alanine (DalaDala) transport via ABC system (periplasm)
   D-Alanyl-D-alanine [periplasm] + ATP [cytosol] + H2O [cytosol] → ADP [cytosol] + D-Alanyl-D-alanine [cytosol] + H+ [cytosol] + Phosphate [cytosol]
   Genes: CLOINNGCF_964240515_11545 or CLOINNGCF_964240515_11550 or (CLOINNGCF_964240515_11545 and CLOINNGCF_964240515_11550)
   MetaNetX MNXR95677

8. L-aspartate transport via ABC system (periplasm), EC 3.6.3.21
   L-Aspartate [periplasm] + ATP [cytosol] + H2O [cytosol] → ADP [cytosol] + L-Aspartate [cytosol] + H+ [cytosol] + Phosphate [cytosol]
   Genes: CLOINNGCF_964240515_11175
   Rhea 29039, 29040; MetaNetX MNXR96103

9. Succinate:aspartate antiporter (periplasm)
   L-Aspartate [periplasm] + Succinate [cytosol] ⇌ L-Aspartate [cytosol] + Succinate [periplasm]
   Genes: CLOINNGCF_964240515_10675
   Rhea 29343, 29344; MetaNetX MNXR104611

10. Succinate transport via diffusion in (periplasm)
   Succinate [periplasm] ⇌ Succinate [cytosol]

11. Succinate:fumarate antiporter (periplasm)
   Fumarate [periplasm] + Succinate [cytosol] ⇌ Fumarate [cytosol] + Succinate [periplasm]
   Genes: CLOINNGCF_964240515_10675
   Rhea 29323, 29324; MetaNetX MNXR104633

12. Succinate:malate antiporter (periplasm)
   L-Malate [periplasm] + Succinate [cytosol] ⇌ L-Malate [cytosol] + Succinate [periplasm]
   Genes: CLOINNGCF_964240515_10675
   Rhea 29327, 29328; MetaNetX MNXR97456

13. Calcium transport via ABC system (periplasm), EC 3.6.3.8
   ATP [cytosol] + Calcium [periplasm] + H2O [cytosol] → ADP [cytosol] + Calcium [cytosol] + H+ [cytosol] + Phosphate [cytosol]
   Genes: CLOINNGCF_964240515_07860
   Rhea 18105, 18106; MetaNetX MNXR96434

14. Cellobiose transport via PEPPyr PTS
   Cellobiose [extracellular space] + Phosphoenolpyruvate [cytosol] → 6-Phospho-beta-D-glucosyl-(1,4)-D-glucose [cytosol] + Pyruvate [cytosol]
   Genes: CLOINNGCF_964240515_06360 or CLOINNGCF_964240515_18980 or (CLOINNGCF_964240515_08930 and CLOINNGCF_964240515_08940) or (CLOINNGCF_964240515_11575 and CLOINNGCF_964240515_19605) or (CLOINNGCF_964240515_06310 and CLOINNGCF_964240515_11575 and CLOINNGCF_964240515_19605) or (CLOINNGCF_964240515_06305 and CLOINNGCF_964240515_06310 and CLOINNGCF_964240515_11575 and CLOINNGCF_964240515_18985 and CLOINNGCF_964240515_19605) or (CLOINNGCF_964240515_06310 and CLOINNGCF_964240515_08930 and CLOINNGCF_964240515_11575 and CLOINNGCF_964240515_17875 and CLOINNGCF_964240515_19605)
   MetaNetX MNXR96586

15. CO2 transporter via diffusion (periplasm)
   CO2 [periplasm] ⇌ CO2 [cytosol]
   Genes: none (spontaneous)
   MetaNetX MNXR96810

16. Co transport via diffusion (periplasm to cytosol)
   Carbon monoxide [periplasm] ⇌ Carbon monoxide [cytosol]
   Genes: none (spontaneous)
   MetaNetX MNXR96863

17. D-alanine transport via ABC peptide transporter
   D-Alanine [periplasm] + ATP [cytosol] + H2O [cytosol] → ADP [cytosol] + D-Alanine [cytosol] + H+ [cytosol] + Phosphate [cytosol]
   Genes: CLOINNGCF_964240515_13955

18. FAD transporter, periplasm
   FAD [cytosol] → FAD [periplasm]
   Genes: CLOINNGCF_964240515_11695

19. Formaldehyde transport via diffusion (periplasm)
   Formaldehyde [periplasm] ⇌ Formaldehyde [cytosol]
   Genes: none (spontaneous)
   MetaNetX MNXR99238

20. Iron (II) transport via ABC system (GTP) (periplasm)
   Fe2+ [periplasm] + GTP [cytosol] + H2O [cytosol] → Fe2+ [cytosol] + GDP [cytosol] + H+ [cytosol] + Phosphate [cytosol]
   Genes: CLOINNGCF_964240515_00200 or CLOINNGCF_964240515_04145
   MetaNetX MNXR99502

21. Iron (III) transport via ABC system (GTP) (periplasm)
   Iron (Fe3+) [periplasm] + GTP [cytosol] + H2O [cytosol] → Iron (Fe3+) [cytosol] + GDP [cytosol] + H+ [cytosol] + Phosphate [cytosol]
   Genes: CLOINNGCF_964240515_00200
   MetaNetX MNXR99513

22. FMN transporter, periplasm
   FMN C17H19N4O9P [cytosol] → FMN C17H19N4O9P [periplasm]
   Genes: CLOINNGCF_964240515_11695

23. Fructose transport via PEP:Pyr PTS (f6p generating) (periplasm)
   D-Fructose [periplasm] + Phosphoenolpyruvate [cytosol] → D-Fructose 6-phosphate [cytosol] + Pyruvate [cytosol]
   Genes: (CLOINNGCF_964240515_02630 and CLOINNGCF_964240515_14445) or (CLOINNGCF_964240515_02630 and CLOINNGCF_964240515_20340) or (CLOINNGCF_964240515_20340 and CLOINNGCF_964240515_22610)
   MetaNetX MNXR99662

24. D-fructose transport via PEP:Pyr PTS (periplasm)
   D-Fructose [periplasm] + Phosphoenolpyruvate [cytosol] → D-Fructose 1-phosphate [cytosol] + Pyruvate [cytosol]
   Genes: CLOINNGCF_964240515_14060
   MetaNetX MNXR99661

25. Fumarate transport via proton symport (3 H) (periplasm)
   Fumarate [periplasm] + 3 H+ [periplasm] → Fumarate [cytosol] + 3 H+ [cytosol]
   Genes: CLOINNGCF_964240515_10675
   MetaNetX MNXR99712

26. D-galactose transport via ABC system (periplasm), EC 3.6.3.17
   ATP [cytosol] + D-Galactose [periplasm] + H2O [cytosol] → ADP [cytosol] + D-Galactose [cytosol] + H+ [cytosol] + Phosphate [cytosol]
   Genes: CLOINNGCF_964240515_01030 or CLOINNGCF_964240515_01035 or (CLOINNGCF_964240515_01030 and CLOINNGCF_964240515_01035) or (CLOINNGCF_964240515_01030 and CLOINNGCF_964240515_15355)
   MetaNetX MNXR100023

27. D-glucose transport via ABC system (periplasm), EC 3.6.3.17
   ATP [cytosol] + D-Glucose [periplasm] + H2O [cytosol] → ADP [cytosol] + D-Glucose [cytosol] + H+ [cytosol] + Phosphate [cytosol]
   Genes: CLOINNGCF_964240515_01035 or CLOINNGCF_964240515_05640 or (CLOINNGCF_964240515_01030 and CLOINNGCF_964240515_01035) or (CLOINNGCF_964240515_01030 and CLOINNGCF_964240515_15355)
   MetaNetX MNXR100236

28. D-glucose transport via PEP:Pyr PTS (periplasm)
   D-Glucose [periplasm] + Phosphoenolpyruvate [cytosol] → D-Glucose 6-phosphate [cytosol] + Pyruvate [cytosol]
   Genes: CLOINNGCF_964240515_06370 or (CLOINNGCF_964240515_02630 and CLOINNGCF_964240515_14445) or (CLOINNGCF_964240515_02630 and CLOINNGCF_964240515_20340) or (CLOINNGCF_964240515_20340 and CLOINNGCF_964240515_22610)
   MetaNetX MNXR100237

29. Glycerol transport via channel (periplasm)
   Glycerol [cytosol] ⇌ Glycerol [periplasm]
   Genes: none (spontaneous)
   Rhea 29675, 29676; MetaNetX MNXR100343

30. Guanine transport in via proton symport (periplasm)
   Guanine [periplasm] + H+ [periplasm] → Guanine [cytosol] + H+ [cytosol]
   Genes: CLOINNGCF_964240515_10925
   MetaNetX MNXR100466

31. H2O transport via diffusion (periplasm)
   H2O [periplasm] ⇌ H2O [cytosol]
   Genes: none (spontaneous)
   Rhea 29667, 29668; MetaNetX MNXR98641

32. Hydrogen transport diffusion (periplasm)
   Hydrogen [periplasm] ⇌ Hydrogen [cytosol]
   Genes: none (spontaneous)
   MetaNetX MNXR100495

33. H+/K+ gastric/non-gastric P-ATPase and ABC ATPase (periplasm), EC 3.6.3.10, 3.6.3.12
   ATP [cytosol] + H2O [cytosol] + Potassium [periplasm] → ADP [cytosol] + H+ [periplasm] + Potassium [cytosol] + Phosphate [cytosol]
   Genes: CLOINNGCF_964240515_08240 and CLOINNGCF_964240515_08245
   Rhea 16777, 16778; MetaNetX MNXR100657

34. Hypoxanthine transport in via proton symport (periplasm)
   H+ [periplasm] + Hypoxanthine [periplasm] → H+ [cytosol] + Hypoxanthine [cytosol]
   Genes: CLOINNGCF_964240515_10925
   MetaNetX MNXR100748

35. 2-O-alpha-mannosyl-D-glycerate transport via PEP:Pyr PTS (periplasm)
   2(alpha-D-Mannosyl)-D-glycerate [periplasm] + Phosphoenolpyruvate [cytosol] → 2(alpha-D-Mannosyl-6-phosphate)-D-glycerate [cytosol] + Pyruvate [cytosol]
   Genes: CLOINNGCF_964240515_14050
   MetaNetX MNXR101394

36. Methanol reversible transport via diffusion (periplasm)
   Methanol [periplasm] ⇌ Methanol [cytosol]
   Genes: none (spontaneous)
   Rhea 34871, 34872; MetaNetX MNXR101464

37. Magnesium transport in via proton symport (periplasm)
   H+ [periplasm] + Magnesium [periplasm] → H+ [cytosol] + Magnesium [cytosol]
   Genes: CLOINNGCF_964240515_07355
   MetaNetX MNXR101553

38. Manganese transport in via permease (no H+)
   Manganese [cytosol] → Manganese [periplasm]
   Genes: CLOINNGCF_964240515_12755

39. Mannitol transport via PEP:Pyr PTS (periplasm)
   D-Mannitol [periplasm] + Phosphoenolpyruvate [cytosol] → D-Mannitol 1-phosphate [cytosol] + Pyruvate [cytosol]
   Genes: CLOINNGCF_964240515_06260 or (CLOINNGCF_964240515_11305 and CLOINNGCF_964240515_12660) or (CLOINNGCF_964240515_20395 and CLOINNGCF_964240515_20400)
   MetaNetX MNXR101677

40. Phosphatidate transport via ABC system (n-C16:0, periplasm)
   ATP [cytosol] + H2O [cytosol] + 1,2-dihexadecanoyl-sn-glycerol 3-phosphate [cytosol] → ADP [cytosol] + H+ [cytosol] + 1,2-dihexadecanoyl-sn-glycerol 3-phosphate [periplasm] + Phosphate [cytosol]
   Genes: CLOINNGCF_964240515_03240 or CLOINNGCF_964240515_13090 or CLOINNGCF_964240515_15060
   MetaNetX MNXR102307

41. Phosphatidylglycerol transport via ABC system (n-C16:0, periplasm)
   ATP [cytosol] + H2O [cytosol] + Phosphatidylglycerol (dihexadecanoyl, n-C16:0) [cytosol] → ADP [cytosol] + H+ [cytosol] + Phosphatidylglycerol (dihexadecanoyl, n-C16:0) [periplasm] + Phosphate [cytosol]
   Genes: CLOINNGCF_964240515_03240 or CLOINNGCF_964240515_13090 or CLOINNGCF_964240515_15060
   MetaNetX MNXR102519

42. Phosphatidylglycerophosphate transport via ABC system (n-C16:0, periplasm)
   ATP [cytosol] + H2O [cytosol] + Phosphatidylglycerophosphate (dihexadecanoyl, n-C16:0) [cytosol] → ADP [cytosol] + H+ [cytosol] + Phosphatidylglycerophosphate (dihexadecanoyl, n-C16:0) [periplasm] + Phosphate [cytosol]
   Genes: CLOINNGCF_964240515_03240 or CLOINNGCF_964240515_13090 or CLOINNGCF_964240515_15060
   MetaNetX MNXR102553

43. L-Prolinylglycine (Pro-Gly) transport via ABC system (periplasm)
   ATP [cytosol] + H2O [cytosol] + L-Prolinylglycine [periplasm] → ADP [cytosol] + H+ [cytosol] + Phosphate [cytosol] + L-Prolinylglycine [cytosol]
   Genes: CLOINNGCF_964240515_11545 or CLOINNGCF_964240515_11550 or (CLOINNGCF_964240515_11545 and CLOINNGCF_964240515_11550)
   MetaNetX MNXR103190

44. R 3 Hydroxy acid transport diffusion C101   periplasm
   3 Hydroxy 4Z decenic acid [periplasm] ⇌ 3 Hydroxy 4Z decenic acid [cytosol]

45. R 3 Hydroxy acid transport diffusion C120   periplasm
   3 Hydroxydodecanoic acid [periplasm] ⇌ 3 Hydroxydodecanoic acid [cytosol]

46. Thiamine transport via ABC system (periplasm)
   ATP [cytosol] + H2O [cytosol] + Thiamin [periplasm] → ADP [cytosol] + H+ [cytosol] + Phosphate [cytosol] + Thiamin [cytosol]
   Genes: CLOINNGCF_964240515_18355
   MetaNetX MNXR138862

47. Chromate transport via ABC system (periplasm)
   ATP [cytosol] + Chromate [periplasm] + H2O [cytosol] → ADP [cytosol] + Chromate [cytosol] + H+ [cytosol] + Phosphate [cytosol]
   Genes: CLOINNGCF_964240515_02900 or CLOINNGCF_964240515_12565
   MetaNetX MNXR96912

48. Chromate transport out via proton antiport (cytoplasm to periplasm)
   Chromate [cytosol] + H+ [periplasm] → Chromate [periplasm] + H+ [cytosol]
   Genes: CLOINNGCF_964240515_20760
   MetaNetX MNXR96913

49. L-cysteine export via ABC system (cytoplasm to periplasm), EC 3.6.3.21
   ATP [cytosol] + L-Cysteine [cytosol] + H2O [cytosol] → ADP [cytosol] + L-Cysteine [periplasm] + H+ [cytosol] + Phosphate [cytosol]
   Genes: CLOINNGCF_964240515_04490
   Rhea 29783, 29784; MetaNetX MNXR97026

50. L-cysteine uptake via ABC system (periplasm), EC 3.6.3.21
   ATP [cytosol] + L-Cysteine [periplasm] + H2O [cytosol] → ADP [cytosol] + L-Cysteine [cytosol] + H+ [cytosol] + Phosphate [cytosol]
   Genes: CLOINNGCF_964240515_07020 or CLOINNGCF_964240515_07730
   Rhea 29783, 29784; MetaNetX MNXR97025

51. L-cysteine export via facilitated transport
   L-Cysteine [cytosol] → L-Cysteine [periplasm]
   Genes: CLOINNGCF_964240515_18035 or CLOINNGCF_964240515_22125
   Rhea 29655, 29656; MetaNetX MNXR97029

52. Glycine betaine transport via ABC system (periplasm)
   ATP [cytosol] + Glycine betaine [periplasm] + H2O [cytosol] → ADP [cytosol] + Glycine betaine [cytosol] + H+ [cytosol] + Phosphate [cytosol]
   Genes: CLOINNGCF_964240515_14145 or CLOINNGCF_964240515_15835
   Rhea 32783, 32784; MetaNetX MNXR100314

53. Glycine betaine transport via proton antiport (periplasm)
   Glycine betaine [cytosol] + H+ [periplasm] → Glycine betaine [periplasm] + H+ [cytosol]

54. Glutathione export via ABC system (cytoplasm to periplasm)
   ATP [cytosol] + Reduced glutathione [cytosol] + H2O [cytosol] → ADP [cytosol] + Reduced glutathione [periplasm] + H+ [cytosol] + Phosphate [cytosol]
   Genes: CLOINNGCF_964240515_04490 or CLOINNGCF_964240515_08375
   Rhea 29787, 29788; MetaNetX MNXR100447

55. Reduced glutathione via ABC system (periplasm)
   ATP [cytosol] + Reduced glutathione [periplasm] + H2O [cytosol] → ADP [cytosol] + Reduced glutathione [cytosol] + H+ [cytosol] + Phosphate [cytosol]
   Genes: CLOINNGCF_964240515_11550
   Rhea 29787, 29788; MetaNetX MNXR100448

56. L-valine transport via ABC system (periplasm)
   ATP [cytosol] + H2O [cytosol] + L-Valine [periplasm] → ADP [cytosol] + H+ [cytosol] + Phosphate [cytosol] + L-Valine [cytosol]
   Genes: CLOINNGCF_964240515_13950 or CLOINNGCF_964240515_13955 or (CLOINNGCF_964240515_13940 and CLOINNGCF_964240515_13950) or (CLOINNGCF_964240515_13950 and CLOINNGCF_964240515_13955) or (CLOINNGCF_964240515_13940 and CLOINNGCF_964240515_13950 and CLOINNGCF_964240515_13955)
   Rhea 29803, 29804; MetaNetX MNXR105187

57. L-valine transport out via proton antiport (periplasm)
   H+ [periplasm] + L-Valine [cytosol] → H+ [cytosol] + L-Valine [periplasm]
   Genes: CLOINNGCF_964240515_11235

58. L-valine reversible transport via proton symport (periplasm)
   H+ [periplasm] + L-Valine [periplasm] → H+ [cytosol] + L-Valine [cytosol]
   Genes: CLOINNGCF_964240515_11235
   MetaNetX MNXR105188

Subsystem: Transport, Inner Membrane